Phenylalanine, tyrosine and tryptophan biosynthesis in Lactiplantibacillus paraplantarum
Subsystem of Lactobacillus paraplantarum L-ZS9 (Tjmoutinho/Lactobacillus), a genome-scale metabolic model of Lactiplantibacillus paraplantarum. It holds 16 reactions and 13 genes.
The model file names no subsystems; reactions are grouped by the subsystem or pathway that their identifiers have in BiGG, VMH, KEGG or MetaCyc, so a group may be only a fragment of its pathway.

1. ATP:shikimate 3-phosphotransferase, EC 2.7.1.71
   ATP + Shikimate <=> ADP + H+ + 3-phosphoshikimate  (cytosol)
   Genes: 60520_._3_._peg_._1592

2. Phosphoenolpyruvate:3-phosphoshikimate 5-O-(1-carboxyvinyl)-transferase, EC 2.5.1.19
   Phosphoenolpyruvate + 3-phosphoshikimate => Phosphate + 5-O--1-Carboxyvinyl-3-phosphoshikimate  (cytosol)

3. 5-O-(1-Carboxyvinyl)-3-phosphoshikimate phosphate-lyase (chorismate-forming), EC 4.2.3.5
   5-O--1-Carboxyvinyl-3-phosphoshikimate => Phosphate + Chorismate  (cytosol)
   Genes: 60520_._3_._peg_._1588

4. Chorismate pyruvate-lyase (amino-accepting), EC 4.1.3.27
   L-Glutamine + Chorismate => Pyruvate + L-Glutamate + H+ + Anthranilate  (cytosol)
   Genes: 60520_._3_._peg_._2428

5. N-(5-Phospho-D-ribosyl)anthranilate:pyrophosphate phosphoribosyl-transferase, EC 2.4.2.18
   Anthranilate + PRPP => PPi + H+ + N-5-phosphoribosyl-anthranilate  (cytosol)
   Genes: 60520_._3_._peg_._2430

6. N-(5-Phospho-beta-D-ribosyl)anthranilate ketol-isomerase, EC 5.3.1.24
   N-5-phosphoribosyl-anthranilate <=> 1-(2-carboxyphenylamino)-1-deoxyribulose 5-phosphate  (cytosol)
   Genes: 60520_._3_._peg_._2432

7. 1-(2-Carboxyphenylamino)-1-deoxy-D-ribulose-5-phosphate carboxy-lyase(cyclizing), EC 4.1.1.48
   H+ + 1-(2-carboxyphenylamino)-1-deoxyribulose 5-phosphate => H2O + CO2 + Indoleglycerol phosphate  (cytosol)
   Genes: 60520_._3_._peg_._2431

8. (1S,2R)-1-C-(indol-3-yl)glycerol 3-phosphate D-glyceraldehyde-3-phosphate-lyase, EC 4.1.2.8, 4.2.1.20
   Indoleglycerol phosphate <=> Glyceraldehyde3-phosphate + indol  (cytosol)
   Genes: 60520_._3_._peg_._2433 and 60520_._3_._peg_._2434

9. L-serine hydro-lyase (adding indole; L-tryptophan-forming), EC 4.2.1.122, 4.2.1.20
   L-Serine + indol => H2O + L-Tryptophan  (cytosol)
   Genes: 60520_._3_._peg_._2433 and 60520_._3_._peg_._2434

10. chorismate pyruvate-lyase (amino-accepting; anthranilate-forming), EC 4.1.3.27
   NH3 + Chorismate => H2O + Pyruvate + H+ + Anthranilate  (cytosol)
   Genes: 60520_._3_._peg_._2428

11. Prephenate:NAD+ oxidoreductase(decarboxylating), EC 1.3.1.12
   NAD + Prephenate => NADH + CO2 + p-hydroxyphenylpyruvate  (cytosol)
   Genes: 60520_._3_._peg_._1591

12. Prephenate:NADP+ oxidoreductase(decarboxylating), EC 1.3.1.13
   NADP + Prephenate => NADPH + CO2 + p-hydroxyphenylpyruvate  (cytosol)
   Genes: 60520_._3_._peg_._1591

13. Shikimate:NADP+ 3-oxidoreductase, EC 1.1.1.25, 1.1.1.282
   NADP + Shikimate <=> NADPH + H+ + 3-Dehydroshikimate  (cytosol)
   Genes: 60520_._3_._peg_._2241

14. Phosphoenolpyruvate:D-erythrose-4-phosphate C-(1-carboxyvinyl)transferase (phosphate hydrolysing, 2-carboxy-2-oxoethyl-forming), EC 2.5.1.54, 4.1.2.15
   H2O + Phosphoenolpyruvate + D-Erythrose4-phosphate => Phosphate + DAHP  (cytosol)
   Genes: 60520_._3_._peg_._1972

15. 2-Dehydro-3-deoxy-D-arabino-heptonate 7-phosphate phosphate-lyase (cyclyzing), EC 4.2.3.4
   DAHP => Phosphate + 5-Dehydroquinate  (cytosol)
   Genes: 60520_._3_._peg_._1973

16. 3-Dehydroquinate hydro-lyase, EC 4.2.1.10
   5-Dehydroquinate => H2O + 3-Dehydroshikimate  (cytosol)
   Genes: 60520_._3_._peg_._2243

Genes: 60520_._3_._peg_._2433, 60520_._3_._peg_._2434, 60520_._3_._peg_._1592, 60520_._3_._peg_._1591, 60520_._3_._peg_._1973, 60520_._3_._peg_._2428, 60520_._3_._peg_._2241, 60520_._3_._peg_._1588, 60520_._3_._peg_._2432, 60520_._3_._peg_._2430, 60520_._3_._peg_._2243, 60520_._3_._peg_._1972, 60520_._3_._peg_._2431